AGORA2 Salmonella enterica subsp salamae str 3588 07: ROS detoxification
Organism: Salmonella enterica subsp salamae str 3588 07
3 reactions and 7 genes.

reaction | equation | compartment | EC | gene rule | PMID
Superoxide Dismutase | 2 H+ + 2 superoxide → Hydrogen peroxide + O2 | cytosol | 1.15.1.1 | SASAL_RS10610 or SASAL_RS24130 or SASAL_RS24085 | -
hydrogen peroxide reductase (thioredoxin) | Hydrogen peroxide + Reduced thioredoxin → 2 H2O + Oxidized thioredoxin | cytosol | 1.11.1.7 | SASAL_RS11300 | -
Hydrogen-Peroxide:Hydrogen-Peroxide Oxidoreductase Ec:1.11.1.6 | 2 Hydrogen peroxide → 2 H2O + O2 | cytosol | 1.11.1.6 | (SASAL_RS24625 or WP_000019099.1 or SASAL_RS10395) or (SASAL_RS24625 or SASAL_RS10395 or WP_000019099.1) | -